Porphyrin and chlorophyll metabolism in an organism or community that the file does not name
Subsystem of Scybalousia_sp900543675_corn_gapFilled_adapted (ParkinsonLab/Chicken_microbiome), a genome-scale metabolic model of an organism or community that the file does not name. It holds 13 reactions.
The model file names no subsystems; reactions are grouped by the subsystem or pathway that their identifiers have in BiGG, VMH, KEGG or MetaCyc, so a group may be only a fragment of its pathway.

- 2 5-Aminolevulinate => 2 H2O + H+ + Porphobilinogen in the cytosol. 5-aminolevulinate hydro-lyase (adding 5-aminolevulinate and cyclizing; porphobilinogen-forming) (EC 4.2.1.24), no gene assigned. KEGG R00036; MetaNetX MNXR103095.
- H2O + 4 Porphobilinogen => 4 NH3 + Hydroxymethylbilane in the cytosol. porphobilinogen:(4-[2-carboxyethyl]-3-[carboxymethyl]pyrrol-2-yl)methyltransferase (hydrolysing) (EC 2.5.1.61, 4.3.1.8), no gene assigned. KEGG R00084; MetaNetX MNXR100658.
- Hydroxymethylbilane <=> H2O + UroporphyrinogenIII in the cytosol. Hydroxymethylbilane hydro-lyase(cyclizing) (EC 4.2.1.75), no gene assigned. KEGG R03165; MetaNetX MNXR105139.
- 2 S-Adenosyl-L-methionine + UroporphyrinogenIII <=> H+ + 2 S-Adenosyl-homocysteine + Precorrin 2 in the cytosol. S-Adenosyl-L-methionine:uroporphyrin-III C-methyltransferase (EC 2.1.1.107), no gene assigned. KEGG R03194; MetaNetX MNXR105137.
- 4 H+ + UroporphyrinogenIII => 4 CO2 + CoproporphyrinogenIII in the cytosol. Uroporphyrinogen-III carboxy-lyase (EC 4.1.1.37), no gene assigned. KEGG R03197; MetaNetX MNXR105140.
- 2 S-Adenosyl-L-methionine + CoproporphyrinogenIII => 2 CO2 + 2 L-Methionine + ProtoporphyrinogenIX + 2 5'-Deoxyadenosine in the cytosol. coproporphyrinogen-III:S-adenosyl-L-methionine oxidoreductase(decarboxylating) (EC 1.3.98.3), no gene assigned. KEGG R06895; MetaNetX MNXR96881.
- Fe2+ + Protoporphyrin <=> 2 H+ + Heme in the cytosol. protoheme ferro-lyase (protoporphyrin-forming) (EC 4.99.1.1), no gene assigned.
- Nicotinate ribonucleotide + Dimethylbenzimidazole <=> H+ + Niacin + alpha-Ribazole 5'-phosphate in the cytosol. Nicotinate-nucleotide:dimethylbenzimidazole phospho-D-ribosyltransferase (EC 2.4.2.21), no gene assigned. KEGG R04148; MetaNetX MNXR101979.
- H2O + alpha-Ribazole 5'-phosphate => Phosphate + alpha-Ribazole in the cytosol. alpha-ribazole 5-phosphate phosphatase (EC 3.1.3.73), no gene assigned. KEGG R04594; MetaNetX MNXR104116.
- alpha-Ribazole + Adenosylcobinamide-GDP <=> H+ + GMP + Calomide in the cytosol. Adenosylcobalamin 5'-phosphate synthase (EC 2.7.8.26), no gene assigned. KEGG R05223; MetaNetX MNXR95469.
- ATP + Cobinamide <=> Triphosphate + Adenosyl cobinamide in the cytosol. ATP:cobinamide Cobeta-adenosyltransferase (EC 2.5.1.17), no gene assigned.
- GTP + Adenosyl cobinamide => H+ + GDP + Adenosyl cobinamide phosphate in the cytosol. rxn04413 (EC 2.7.1.156), no gene assigned. KEGG R06558; MetaNetX MNXR110348.
- GTP + Adenosyl cobinamide phosphate <=> PPi + Adenosylcobinamide-GDP in the cytosol. Adenosyl cobinamide phosphate guanyltransferase (EC 2.7.7.62), no gene assigned. KEGG R05222; MetaNetX MNXR95216.